One subsystem of AGORA2 Carnobacterium maltaromaticum DSM 20722, a genome-scale metabolic model of Carnobacterium maltaromaticum DSM 20722, version 2.01: 3 reactions and 4 genes.

- NAD+ + Prephenate → 3-(4-hydroxyphenyl)pyruvate + CO2 + NADH in the cytosol. prephenate dehydrogenase (EC 1.3.1.12), encoded by IV75_RS04370.
- 2-Oxoglutarate + L-tyrosine ⇌ 3-(4-hydroxyphenyl)pyruvate + L-glutamate in the cytosol. Tyrosine Transaminase (EC 2.6.1.1, 2.6.1.5, 2.6.1.57, 2.6.1.9), encoded by IV75_RS04625 or IV75_RS01800 or IV75_RS09280.
- NADP+ + Prephenate → 3-(4-hydroxyphenyl)pyruvate + CO2 + NADPH in the cytosol. PrephenateNADP+ oxidoreductase(decarboxylating) (EC 1.3.1.13), encoded by IV75_RS04370.

Genes: IV75_RS04370, IV75_RS04625, IV75_RS01800, IV75_RS09280

Subsystem: Tyrosine metabolism